One subsystem of rk_C_griseus (natJimenez/eukaryo_methods), a genome-scale metabolic model of an organism or community that the file does not name: 14 reactions and 26 genes.
The model file names no subsystems; reactions are grouped by the subsystem or pathway that their identifiers have in BiGG, VMH, KEGG or MetaCyc, so a group may be only a fragment of its pathway.

reaction | equation | compartment | EC | gene rule | PMID
alpha,alpha-trehalose glucohydrolase | H2O + alpha,alpha-Trehalose <=> 2 D-Glucose | system | 3.2.1.28 | EGW05726.1 or EGW05725.1 | -
maltose glucohydrolase | H2O + Maltose <=> 2 D-Glucose | system | 3.2.1.20 | EGW08982.1 or EGW08248.1 or EGV92756.1 or EGW03465.1 or EGV97237.1 | -
cellobiose glucohydrolase | H2O + Cellobiose <=> 2 D-Glucose | system | 3.2.1.21, 3.2.1.74 | EGW00948.1 or EGV98875.1 or EGW04314.1 or EGV98978.1 | -
Isomaltose 6-alpha-D-glucanohydrolase | H2O + Isomaltose <=> D-Glucose + alpha-D-Glucose | system | 3.2.1.10 | EGW03199.1 or EGW08982.1 or EGW08248.1 or EGW03465.1 | -
D-Glucoside glucohydrolase | H2O + beta-D-Glucoside <=> D-Glucose + ROH | system | 3.2.1.21 | EGW00948.1 or EGV98875.1 or EGW04314.1 or EGV98978.1 | -
sucrose alpha-glucohydrolase | H2O + Sucrose <=> alpha-D-Glucose + beta-D-Fructose | system | 3.2.1.20, 3.2.1.26, 3.2.1.48 | EGW08982.1 or EGW08248.1 or EGV92756.1 or EGW03465.1 or EGV97237.1 | -
ATP:D-fructose 6-phosphotransferase | ATP + beta-D-Fructose => ADP + beta-D-Fructose 6-phosphate | system | 2.7.1.1, 2.7.1.4 | EGV93783.1 or EGV93784.1 or EGV96489.1 or EGW02420.1 or EGV96340.1 | -
MNXR146364~ | H2O + Sucrose (G00370) <=> alpha-D-Glucose + beta-D-Fructose | system | 3.2.1.20, 3.2.1.26, 3.2.1.48 | EGW08982.1 or EGW08248.1 or EGW03465.1 | -
cellobiose glucohydrolase | H2O + Cellobiose <=> 2 beta-D-Glucose | system | 3.2.1.21 | EGW00948.1 or EGV98875.1 or EGW04314.1 or EGV98978.1 | -
UDP-D-glucuronate carboxy-lyase (UDP-D-xylose-forming) | UDP-glucuronate <=> CO2 + UDP-D-xylose | system | 4.1.1.35 | EGV98817.1 | -
3-phospho-D-glyceroyl-phosphate:alpha-D-glucose-1-phosphate 6-phosphotransferase | D-Glucose 1-phosphate + 3-Phospho-D-glyceroyl phosphate <=> 3-Phospho-D-glycerate + alpha-D-Glucose 1,6-bisphosphate | system | 2.7.1.106 | EGW09662.1 or EGW05369.1 | -
1,4-alpha-D-Glucan:1,4-alpha-D-glucan 6-alpha-D-(1,4-alpha-D-glucano)-transferase | Amylose <=> Starch | system | 2.4.1.18 | EGW10062.1 | -
1,4-alpha-D-Glucan:orthophosphate alpha-D-glucosyltransferase | Orthophosphate + Starch <=> D-Glucose 1-phosphate + Amylose | system | 2.4.1.1 | EGW06873.1 or EGW15019.1 or EGW14838.1 | -
1,4-alpha-D-Glucan maltohydrolase | Starch <=> Maltose + Dextrin | system | 3.2.1.1, 3.2.1.2, 3.2.1.133 | EGV96608.1 or EGV96609.1 | -

Genes: EGW05726.1, EGW05725.1, EGW00948.1, EGV98875.1, EGW04314.1, EGV98978.1, EGW08982.1, EGW08248.1, EGV92756.1, EGW03465.1, EGV97237.1, EGV98817.1, EGW09662.1, EGW05369.1, EGW03199.1, EGW10062.1, EGW06873.1, EGW15019.1, EGW14838.1, EGV96608.1, EGV96609.1, EGV93783.1, EGV93784.1, EGV96489.1, EGW02420.1, EGV96340.1

Subsystem: Starch and sucrose metabolism